NT5014 (franciscozorrilla/melanie_screen_GEMs): Cell Envelope Biosynthesis
Organism: an organism or community that the file does not name
103 reactions and 29 genes.
The model file names no subsystems; reactions are grouped by the subsystem or pathway that their identifiers have in BiGG, VMH, KEGG or MetaCyc, so a group may be only a fragment of its pathway.

- Acetoacetyl-ACP + H+ + Nicotinamide adenine dinucleotide phosphate - reduced ⇌ (3R)-3-Hydroxyacyl-[acyl-carrier protein] + Nicotinamide adenine dinucleotide phosphate in the cytosol. 3-oxoacyl-[acyl-carrier-protein] reductase (n-C4:0) (EC 1.1.1.100), encoded by NZ_DS499577_1_291 or NZ_DS499577_1_403 or NZ_DS499580_1_289.
- (3R)-3-Hydroxyacyl-[acyl-carrier protein] → But-2-enoyl-[acyl-carrier protein] + H2O in the cytosol. 3-hydroxyacyl-[acyl-carrier-protein] dehydratase (n-C4:0) (EC 4.2.1.58), no gene assigned.
- But-2-enoyl-[acyl-carrier protein] + H+ + Nicotinamide adenine dinucleotide - reduced → Butyryl-ACP (n-C4:0ACP) + Nicotinamide adenine dinucleotide in the cytosol. Enoyl-[acyl-carrier-protein] reductase (NADH) (n-C4:0) (EC 2.3.1.-), encoded by NZ_DS499579_1_336.
- Butyryl-ACP (n-C4:0ACP) + H+ + Malonyl-[acyl-carrier protein] → 3-Oxohexanoyl-[acyl-carrier protein] + Acyl carrier protein + CO2 in the cytosol. 3-oxoacyl-[acyl-carrier-protein] synthase (n-C6:0) (EC 2.3.1.86), encoded by NZ_DS499580_1_22 or NZ_DS499581_1_93.
- 3-Oxohexanoyl-[acyl-carrier protein] + H+ + Nicotinamide adenine dinucleotide phosphate - reduced ⇌ (R)-3-Hydroxyhexanoyl-[acyl-carrier protein] + Nicotinamide adenine dinucleotide phosphate in the cytosol. 3-oxoacyl-[acyl-carrier-protein] reductase (n-C6:0) (EC 2.3.1.86), encoded by NZ_DS499577_1_291 or NZ_DS499577_1_403 or NZ_DS499580_1_289.
- (R)-3-Hydroxyhexanoyl-[acyl-carrier protein] → H2O + Trans-Hex-2-enoyl-[acyl-carrier protein] in the cytosol. 3-hydroxyacyl-[acyl-carrier-protein] dehydratase (n-C6:0) (EC 4.2.1.59), no gene assigned.
- H+ + Nicotinamide adenine dinucleotide - reduced + Trans-Hex-2-enoyl-[acyl-carrier protein] → Hexanoyl-ACP (n-C6:0ACP) + Nicotinamide adenine dinucleotide in the cytosol. Enoyl-[acyl-carrier-protein] reductase (NADH) (n-C6:0) (EC 2.3.1.-), encoded by NZ_DS499579_1_336.
- H+ + Hexanoyl-ACP (n-C6:0ACP) + Malonyl-[acyl-carrier protein] → 3-Oxooctanoyl-[acyl-carrier protein] + Acyl carrier protein + CO2 in the cytosol. 3-oxoacyl-[acyl-carrier-protein] synthase (n-C8:0) (EC 2.3.1.86), encoded by NZ_DS499580_1_22 or NZ_DS499581_1_93.
- 3-Oxooctanoyl-[acyl-carrier protein] + H+ + Nicotinamide adenine dinucleotide phosphate - reduced ⇌ (R)-3-Hydroxyoctanoyl-[acyl-carrier protein] + Nicotinamide adenine dinucleotide phosphate in the cytosol. 3-oxoacyl-[acyl-carrier-protein] reductase (n-C8:0) (EC 2.3.1.86), encoded by NZ_DS499577_1_291 or NZ_DS499577_1_403 or NZ_DS499580_1_289.
- (R)-3-Hydroxyoctanoyl-[acyl-carrier protein] → H2O + Trans-Oct-2-enoyl-[acyl-carrier protein] in the cytosol. 3-hydroxyacyl-[acyl-carrier-protein] dehydratase (n-C8:0) (EC 4.2.1.59), no gene assigned.
- H+ + Nicotinamide adenine dinucleotide - reduced + Trans-Oct-2-enoyl-[acyl-carrier protein] → Nicotinamide adenine dinucleotide + Octanoyl-ACP (n-C8:0ACP) in the cytosol. Enoyl-[acyl-carrier-protein] reductase (NADH) (n-C8:0) (EC 2.3.1.-), encoded by NZ_DS499579_1_336.
- H+ + Malonyl-[acyl-carrier protein] + Octanoyl-ACP (n-C8:0ACP) → 3-Oxodecanoyl-[acyl-carrier protein] + Acyl carrier protein + CO2 in the cytosol. 3-oxoacyl-[acyl-carrier-protein] synthase (n-C10:0) (EC 2.3.1.86), encoded by NZ_DS499580_1_22 or NZ_DS499581_1_93.
- 3-Oxodecanoyl-[acyl-carrier protein] + H+ + Nicotinamide adenine dinucleotide phosphate - reduced ⇌ (R)-3-Hydroxydecanoyl-[acyl-carrier protein] + Nicotinamide adenine dinucleotide phosphate in the cytosol. 3-oxoacyl-[acyl-carrier-protein] reductase (n-C10:0) (EC 2.3.1.86), encoded by NZ_DS499577_1_291 or NZ_DS499577_1_403 or NZ_DS499580_1_289.
- (R)-3-Hydroxydecanoyl-[acyl-carrier protein] → H2O + Trans-Dec-2-enoyl-[acyl-carrier protein] in the cytosol. 3-hydroxyacyl-[acyl-carrier-protein] dehydratase (n-C10:0) (EC 4.2.1.59), no gene assigned.
- H+ + Nicotinamide adenine dinucleotide - reduced + Trans-Dec-2-enoyl-[acyl-carrier protein] → Decanoyl-ACP (n-C10:0ACP) + Nicotinamide adenine dinucleotide in the cytosol. Enoyl-[acyl-carrier-protein] reductase (NADH) (n-C10:0) (EC 2.3.1.-), encoded by NZ_DS499579_1_336.
- Decanoyl-ACP (n-C10:0ACP) + H+ + Malonyl-[acyl-carrier protein] → 3-Oxododecanoyl-[acyl-carrier protein] + Acyl carrier protein + CO2 in the cytosol. 3-oxoacyl-[acyl-carrier-protein] synthase (n-C12:0) (EC 2.3.1.86), encoded by NZ_DS499580_1_22 or NZ_DS499581_1_93.
- 3-Oxododecanoyl-[acyl-carrier protein] + H+ + Nicotinamide adenine dinucleotide phosphate - reduced ⇌ (R)-3-Hydroxydodecanoyl-[acyl-carrier protein] + Nicotinamide adenine dinucleotide phosphate in the cytosol. 3-oxoacyl-[acyl-carrier-protein] reductase (n-C12:0) (EC 2.3.1.86), encoded by NZ_DS499577_1_291 or NZ_DS499577_1_403 or NZ_DS499580_1_289.
- (R)-3-Hydroxydodecanoyl-[acyl-carrier protein] → H2O + Trans-Dodec-2-enoyl-[acyl-carrier protein] in the cytosol. 3-hydroxyacyl-[acyl-carrier-protein] dehydratase (n-C12:0) (EC 4.2.1.59), no gene assigned.
- H+ + Nicotinamide adenine dinucleotide - reduced + Trans-Dodec-2-enoyl-[acyl-carrier protein] → Dodecanoyl-ACP (n-C12:0ACP) + Nicotinamide adenine dinucleotide in the cytosol. Enoyl-[acyl-carrier-protein] reductase (NADH) (n-C12:0) (EC 2.3.1.-), encoded by NZ_DS499579_1_336.
- Dodecanoyl-ACP (n-C12:0ACP) + H+ + Malonyl-[acyl-carrier protein] → 3-Oxotetradecanoyl-[acyl-carrier protein] + Acyl carrier protein + CO2 in the cytosol. 3-oxoacyl-[acyl-carrier-protein] synthase (n-C14:0) (EC 2.3.1.86), encoded by NZ_DS499580_1_22 or NZ_DS499581_1_93.
- 3-Oxotetradecanoyl-[acyl-carrier protein] + H+ + Nicotinamide adenine dinucleotide phosphate - reduced ⇌ (R)-3-Hydroxytetradecanoyl-[acyl-carrier protein] + Nicotinamide adenine dinucleotide phosphate in the cytosol. 3-oxoacyl-[acyl-carrier-protein] reductase (n-C14:0) (EC 2.3.1.86), encoded by NZ_DS499577_1_291 or NZ_DS499577_1_403 or NZ_DS499580_1_289.
- (R)-3-Hydroxytetradecanoyl-[acyl-carrier protein] → H2O + Trans-Tetradec-2-enoyl-[acyl-carrier protein] in the cytosol. 3-hydroxyacyl-[acyl-carrier-protein] dehydratase (n-C14:0) (EC 4.2.1.59), no gene assigned.
- H+ + Nicotinamide adenine dinucleotide - reduced + Trans-Tetradec-2-enoyl-[acyl-carrier protein] → Myristoyl-ACP (n-C14:0ACP) + Nicotinamide adenine dinucleotide in the cytosol. Enoyl-[acyl-carrier-protein] reductase (NADH) (n-C14:0) (EC 2.3.1.-), encoded by NZ_DS499579_1_336.
- H+ + Malonyl-[acyl-carrier protein] + Myristoyl-ACP (n-C14:0ACP) → 3-Oxohexadecanoyl-[acyl-carrier protein] + Acyl carrier protein + CO2 in the cytosol. 3-oxoacyl-[acyl-carrier-protein] synthase (n-C16:0) (EC 2.3.1.86), encoded by NZ_DS499580_1_22 or NZ_DS499581_1_93.
- 3-Oxohexadecanoyl-[acyl-carrier protein] + H+ + Nicotinamide adenine dinucleotide phosphate - reduced ⇌ R-3-hydroxypalmitoyl-[acyl-carrier protein] + Nicotinamide adenine dinucleotide phosphate in the cytosol. 3-oxoacyl-[acyl-carrier-protein] reductase (n-C16:0) (EC 2.3.1.86), encoded by NZ_DS499577_1_291 or NZ_DS499577_1_403 or NZ_DS499580_1_289.
- R-3-hydroxypalmitoyl-[acyl-carrier protein] → H2O + Trans-Hexadec-2-enoyl-[acyl-carrier protein] in the cytosol. 3-hydroxyacyl-[acyl-carrier-protein] dehydratase (n-C16:0) (EC 4.2.1.59), no gene assigned.
- H+ + Nicotinamide adenine dinucleotide - reduced + Trans-Hexadec-2-enoyl-[acyl-carrier protein] → Nicotinamide adenine dinucleotide + Palmitoyl-ACP (n-C16:0ACP) in the cytosol. Enoyl-[acyl-carrier-protein] reductase (NADH) (n-C16:0) (EC 1.3.1.9), encoded by NZ_DS499579_1_336.
- H+ + Malonyl-[acyl-carrier protein] + Palmitoyl-ACP (n-C16:0ACP) → 3-Oxooctadecanoyl-[acyl-carrier protein] + Acyl carrier protein + CO2 in the cytosol. 3-oxoacyl-[acyl-carrier-protein] synthase (n-C18:0) (EC 2.3.1.41), encoded by NZ_DS499580_1_22 or NZ_DS499581_1_93.
- 3-Oxooctadecanoyl-[acyl-carrier protein] + H+ + Nicotinamide adenine dinucleotide phosphate - reduced ⇌ (R)-3-Hydroxyoctadecanoyl-[acyl-carrier protein] + Nicotinamide adenine dinucleotide phosphate in the cytosol. 3-oxoacyl-[acyl-carrier-protein] reductase (n-C18:0) (EC 1.1.1.100), encoded by NZ_DS499577_1_291 or NZ_DS499577_1_403 or NZ_DS499580_1_289.
- (R)-3-Hydroxyoctadecanoyl-[acyl-carrier protein] → H2O + Trans-octadec-2-enoyl-[acyl-carrier protein] in the cytosol. 3-hydroxyacyl-[acyl-carrier-protein] dehydratase (n-C18:0) (EC 4.2.1.61), no gene assigned.
- H+ + Nicotinamide adenine dinucleotide - reduced + Trans-octadec-2-enoyl-[acyl-carrier protein] → Nicotinamide adenine dinucleotide + Octadecanoyl-ACP (n-C18:0ACP) in the cytosol. Enoyl-[acyl-carrier-protein] reductase (NADH) (n-C18:0) (EC 1.3.1.9), encoded by NZ_DS499579_1_336.
- Acyl carrier protein + ATP + Tetradecanoate (n-C14:0) → AMP + Myristoyl-ACP (n-C14:0ACP) + Diphosphate in the cytosol. Acyl-[acyl-carrier-protein] synthetase (n-C14:0) (EC 6.2.1.20), encoded by NZ_DS499580_1_21 or NZ_DS499580_1_319.
- Acyl carrier protein + ATP + Tetradecenoate (n-C14:1) → AMP + Diphosphate + Cis-tetradec-7-enoyl-[acyl-carrier protein] (n-C14:1) in the cytosol. Acyl-[acyl-carrier-protein] synthetase  (n-C14:1) (EC 6.2.1.20), encoded by NZ_DS499580_1_21 or NZ_DS499580_1_319.
- H+ + Malonyl-[acyl-carrier protein] + Cis-tetradec-7-enoyl-[acyl-carrier protein] (n-C14:1) → 3-oxo-cis-palm-9-eoyl-[acyl-carrier protein] + Acyl carrier protein + CO2 in the cytosol. 3-oxoacyl-[acyl-carrier-protein] synthase (n-C16:1) (EC 2.3.1.41), encoded by NZ_DS499580_1_22 or NZ_DS499581_1_93.
- 3-oxo-cis-palm-9-eoyl-[acyl-carrier protein] + H+ + Nicotinamide adenine dinucleotide phosphate - reduced → (R)-3-hydroxy-cis-palm-9-eoyl-[acyl-carrier protein] + Nicotinamide adenine dinucleotide phosphate in the cytosol. 3-oxoacyl-[acyl-carrier-protein] reductase (n-C16:1) (EC 1.1.1.100), encoded by NZ_DS499577_1_291 or NZ_DS499577_1_403 or NZ_DS499580_1_289.
- (R)-3-hydroxy-cis-palm-9-eoyl-[acyl-carrier protein] → H2O + Trans-3-cis-9-palmitoleoyl-[acyl-carrier protein] in the cytosol. 3-hydroxyacyl-[acyl-carrier-protein] dehydratase (n-C16:1) (EC 4.2.1.61), no gene assigned.
- H+ + Nicotinamide adenine dinucleotide - reduced + Trans-3-cis-9-palmitoleoyl-[acyl-carrier protein] → Cis-hexadec-9-enoyl-[acyl-carrier protein] (n-C16:1) + Nicotinamide adenine dinucleotide in the cytosol. Enoyl-[acyl-carrier-protein] reductase (NADH) (n-C16:1) (EC 1.3.1.9), encoded by NZ_DS499579_1_336.
- H+ + Cis-hexadec-9-enoyl-[acyl-carrier protein] (n-C16:1) + Malonyl-[acyl-carrier protein] → 3-oxo-cis-vacc-11-enoyl-[acyl-carrier protein] + Acyl carrier protein + CO2 in the cytosol. 3-oxoacyl-[acyl-carrier-protein] synthase (n-C18:1) (EC 2.3.1.179), encoded by NZ_DS499580_1_22 or NZ_DS499581_1_93.
- 3-oxo-cis-vacc-11-enoyl-[acyl-carrier protein] + H+ + Nicotinamide adenine dinucleotide phosphate - reduced → (R)-3-hydroxy-cis-vacc-11-enoyl-[acyl-carrier protein] + Nicotinamide adenine dinucleotide phosphate in the cytosol. 3-oxoacyl-[acyl-carrier-protein] reductase (n-C18:1) (EC 1.1.1.100), encoded by NZ_DS499577_1_291 or NZ_DS499577_1_403 or NZ_DS499580_1_289.
- (R)-3-hydroxy-cis-vacc-11-enoyl-[acyl-carrier protein] → H2O + Trans-3-cis-11-vacceoyl-[acyl-carrier protein] in the cytosol. 3-hydroxyacyl-[acyl-carrier-protein] dehydratase (n-C18:1) (EC 4.2.1.61), no gene assigned.
- H+ + Nicotinamide adenine dinucleotide - reduced + Trans-3-cis-11-vacceoyl-[acyl-carrier protein] → Nicotinamide adenine dinucleotide + Cis-octadec-11-enoyl-[acyl-carrier protein] (n-C18:1) in the cytosol. Enoyl-[acyl-carrier-protein] reductase (NADH) (n-C18:1) (EC 1.3.1.9), encoded by NZ_DS499579_1_336.
- Acyl carrier protein + ATP + Hexadecanoate (n-C16:0) → AMP + Palmitoyl-ACP (n-C16:0ACP) + Diphosphate in the cytosol. Acyl-[acyl-carrier-protein] synthetase  (n-C16:0) (EC 6.2.1.20), encoded by NZ_DS499580_1_21 or NZ_DS499580_1_319.
- Acyl carrier protein + ATP + Hexadecenoate (n-C16:1) → AMP + Cis-hexadec-9-enoyl-[acyl-carrier protein] (n-C16:1) + Diphosphate in the cytosol. Acyl-[acyl-carrier-protein] synthetase  (n-C16:1), encoded by NZ_DS499580_1_21 or NZ_DS499580_1_319.
- Acyl carrier protein + ATP + Octadecenoate (n-C18:1) → AMP + Cis-octadec-11-enoyl-[acyl-carrier protein] (n-C18:1) + Diphosphate in the cytosol. Acyl-[acyl-carrier-protein] synthetase  (n-C18:1), encoded by NZ_DS499580_1_21 or NZ_DS499580_1_319.
- Acyl carrier protein + ATP + Octadecanoate (n-C18:0) → AMP + Octadecanoyl-ACP (n-C18:0ACP) + Diphosphate in the cytosol. Acyl-[acyl-carrier-protein] synthetase  (n-C18:0) (EC 6.2.1.20), encoded by NZ_DS499580_1_21 or NZ_DS499580_1_319.
- Acyl carrier protein + ATP + Dodecanoate (n-C12:0) → AMP + Dodecanoyl-ACP (n-C12:0ACP) + Diphosphate in the cytosol. Acyl-[acyl-carrier-protein] synthetase  (n-C12:0) (EC 6.2.1.), encoded by NZ_DS499580_1_21 or NZ_DS499580_1_319.
- Acyl carrier protein + ATP + Decanoate (n-C10:0) → AMP + Decanoyl-ACP (n-C10:0ACP) + Diphosphate in the cytosol. Acyl-[acyl-carrier-protein] synthetase  (n-C10:0) (EC 6.2.1.20), encoded by NZ_DS499580_1_21 or NZ_DS499580_1_319.
- Acyl carrier protein + ATP + Octanoate (n-C8:0) → AMP + Octanoyl-ACP (n-C8:0ACP) + Diphosphate in the cytosol. Acyl-[acyl-carrier-protein] synthetase  (n-C8:0) (EC 6.2.1.), encoded by NZ_DS499580_1_21 or NZ_DS499580_1_319.
- Trans-Dec-2-enoyl-[acyl-carrier protein] ⇌ Cis-dec-3-enoyl-[acyl-carrier protein] (n-C10:1) in the cytosol. Trans-2-decenoyl-ACP isomerase, no gene assigned.
- Cis-dec-3-enoyl-[acyl-carrier protein] (n-C10:1) + H+ + Malonyl-[acyl-carrier protein] → 3-oxo-cis-dodec-5-enoyl-[acyl-carrier protein] + Acyl carrier protein + CO2 in the cytosol. 3-oxoacyl-[acyl-carrier-protein] synthase (n-C12:1) (EC 2.3.1.41), encoded by NZ_DS499580_1_22 or NZ_DS499581_1_93.
- 3-oxo-cis-dodec-5-enoyl-[acyl-carrier protein] + H+ + Nicotinamide adenine dinucleotide phosphate - reduced → (R)-3-hydroxy-cis-dodec-5-enoyl-[acyl-carrier protein] + Nicotinamide adenine dinucleotide phosphate in the cytosol. 3-oxoacyl-[acyl-carrier-protein] reductase (n-C12:1) (EC 1.1.1.100), encoded by NZ_DS499577_1_291 or NZ_DS499577_1_403 or NZ_DS499580_1_289.
- (R)-3-hydroxy-cis-dodec-5-enoyl-[acyl-carrier protein] → H2O + Trans-3-cis-5-dodecenoyl-[acyl-carrier protein] in the cytosol. 3-hydroxyacyl-[acyl-carrier-protein] dehydratase (n-C12:1) (EC 4.2.1.61), no gene assigned.
- H+ + Nicotinamide adenine dinucleotide - reduced + Trans-3-cis-5-dodecenoyl-[acyl-carrier protein] → Cis-dodec-5-enoyl-[acyl-carrier protein] (n-C12:1) + Nicotinamide adenine dinucleotide in the cytosol. Enoyl-[acyl-carrier-protein] reductase (NADH) (n-C12:1) (EC 1.3.1.9), encoded by NZ_DS499579_1_336.
- Cis-dodec-5-enoyl-[acyl-carrier protein] (n-C12:1) + H+ + Malonyl-[acyl-carrier protein] → 3-oxo-cis-myristol-7-eoyl-[acyl-carrier protein] + Acyl carrier protein + CO2 in the cytosol. 3-oxoacyl-[acyl-carrier-protein] synthase (n-C14:1) (EC 2.3.1.41), encoded by NZ_DS499580_1_22 or NZ_DS499581_1_93.
- 3-oxo-cis-myristol-7-eoyl-[acyl-carrier protein] + H+ + Nicotinamide adenine dinucleotide phosphate - reduced → (R)-3-hydroxy-cis-myristol-7-eoyl-[acyl-carrier protein] + Nicotinamide adenine dinucleotide phosphate in the cytosol. 3-oxoacyl-[acyl-carrier-protein] reductase (n-C14:1) (EC 1.1.1.100), encoded by NZ_DS499577_1_291 or NZ_DS499577_1_403 or NZ_DS499580_1_289.
- (R)-3-hydroxy-cis-myristol-7-eoyl-[acyl-carrier protein] → H2O + Trans-3-cis-7-myristoleoyl-[acyl-carrier protein] in the cytosol. 3-hydroxyacyl-[acyl-carrier-protein] dehydratase (n-C14:1) (EC 4.2.1.61), no gene assigned.
- H+ + Nicotinamide adenine dinucleotide - reduced + Trans-3-cis-7-myristoleoyl-[acyl-carrier protein] → Nicotinamide adenine dinucleotide + Cis-tetradec-7-enoyl-[acyl-carrier protein] (n-C14:1) in the cytosol. Enoyl-[acyl-carrier-protein] reductase (NADH) (n-C14:1) (EC 1.3.1.9), encoded by NZ_DS499579_1_336.
- 2 D-Alanine + ATP ⇌ ADP + D-Alanyl-D-alanine + H+ + Phosphate in the cytosol. D-alanine-D-alanine ligase (reversible) (EC 6.3.2.4), encoded by NZ_DS499579_1_287.
- D-Alanyl-D-alanine + ATP + UDP-N-acetylmuramoyl-L-alanyl-D-gamma-glutamyl-meso-2,6-diaminopimelate → ADP + H+ + Phosphate + UDP-N-acetylmuramoyl-L-alanyl-D-glutamyl-meso-2,6-diaminopimeloyl-D-alanyl-D-alanine in the cytosol. UDP-N-acetylmuramoyl-L-alanyl-D-glutamyl-meso-2,6-diaminopimeloyl-D-alanyl-D-alanine synthetase (EC 6.3.2.10), encoded by NZ_DS499581_1_174.
- Undecaprenyl phosphate + UDP-N-acetylmuramoyl-L-alanyl-D-glutamyl-meso-2,6-diaminopimeloyl-D-alanyl-D-alanine → Undecaprenyl-diphospho-N-acetylmuramoyl-L-alanyl-D-glutamyl-meso-2,6-diaminopimeloyl-D-alanyl-D-alanine + UMP in the cytosol. Phospho-N-acetylmuramoyl-pentapeptide-transferase (meso-2,6-diaminopimelate) (EC 2.7.8.13), encoded by NZ_DS499580_1_352.
- UDP-N-acetyl-D-glucosamine + Undecaprenyl-diphospho-N-acetylmuramoyl-L-alanyl-D-glutamyl-meso-2,6-diaminopimeloyl-D-alanyl-D-alanine → H+ + Undecaprenyl-diphospho-N-acetylmuramoyl-(N-acetylglucosamine)-L-ala-D-glu-meso-2,6-diaminopimeloyl-D-ala-D-ala + UDP in the cytosol. UDP-N-acetylglucosamine-N-acetylmuramyl-(pentapeptide)pyrophosphoryl-undecaprenol N-acetylglucosamine transferase (EC 2.4.1.227), encoded by NZ_DS499579_1_436.
- ATP [cytosol] + Coenzyme A [cytosol] + Decanoate (n-C10:0) [periplasm] + H+ [periplasm] → AMP [cytosol] + Decanoyl-CoA (n-C10:0CoA) [cytosol] + H+ [cytosol] + Diphosphate [cytosol]. Fatty-acid-CoA ligase (decanoate transport via vectoral Co-A coupling), encoded by NZ_DS499580_1_319.
- Decanoyl-CoA (n-C10:0CoA) + H2O → Coenzyme A + Decanoate (n-C10:0) + H+ in the cytosol. Fatty-acid-CoA thioesterase (decanoate) (EC 3.1.2.2), no gene assigned.
- ATP [cytosol] + Coenzyme A [cytosol] + Dodecanoate (n-C12:0) [periplasm] + H+ [periplasm] → AMP [cytosol] + Dodecanoyl-CoA (n-C12:0CoA) [cytosol] + H+ [cytosol] + Diphosphate [cytosol]. Fatty-acid-CoA ligase (dodecanoate transport via vectoral Co-A coupling), encoded by NZ_DS499580_1_319.
- Dodecanoyl-CoA (n-C12:0CoA) + H2O → Coenzyme A + Dodecanoate (n-C12:0) + H+ in the cytosol. Fatty-acid-CoA thioesterase (dodecanoate) (EC 3.1.2.2), no gene assigned.
- ATP [cytosol] + Coenzyme A [cytosol] + H+ [periplasm] + Tetradecanoate (n-C14:0) [periplasm] → AMP [cytosol] + H+ [cytosol] + Diphosphate [cytosol] + Tetradecanoyl-CoA (n-C14:0CoA) [cytosol]. Fatty-acid-CoA ligase (tetradecanoate transport via vectoral Co-A coupling), encoded by NZ_DS499580_1_319.
- H2O + Tetradecanoyl-CoA (n-C14:0CoA) → Coenzyme A + H+ + Tetradecanoate (n-C14:0) in the cytosol. Fatty-acid-CoA thioesterase (tetradecanoate) (EC 3.1.2.2), no gene assigned.
- ATP [cytosol] + Coenzyme A [cytosol] + H+ [periplasm] + Tetradecenoate (n-C14:1) [periplasm] → AMP [cytosol] + H+ [cytosol] + Diphosphate [cytosol] + Tetradecenoyl-CoA (n-C14:1CoA) [cytosol]. Fatty-acid-CoA ligase (tetradecenoate transport via vectoral Co-A coupling), encoded by NZ_DS499580_1_319.
- H2O + Tetradecenoyl-CoA (n-C14:1CoA) → Coenzyme A + H+ + Tetradecenoate (n-C14:1) in the cytosol. Fatty-acid-CoA thioesterase (tetradecenoate), no gene assigned.
- ATP [cytosol] + Coenzyme A [cytosol] + H+ [periplasm] + Hexadecanoate (n-C16:0) [periplasm] → AMP [cytosol] + H+ [cytosol] + Palmitoyl-CoA (n-C16:0CoA) [cytosol] + Diphosphate [cytosol]. Fatty-acid-CoA ligase (hexadecanoate transport via vectoral Co-A coupling), encoded by NZ_DS499580_1_319.
- ATP [cytosol] + Coenzyme A [cytosol] + H+ [periplasm] + Hexadecenoate (n-C16:1) [periplasm] → AMP [cytosol] + H+ [cytosol] + Hexadecenoyl-CoA (n-C16:1CoA) [cytosol] + Diphosphate [cytosol]. Fatty-acid-CoA ligase (hexadecenoate transport via vectoral Co-A coupling), encoded by NZ_DS499580_1_319.
- H2O + Hexadecenoyl-CoA (n-C16:1CoA) → Coenzyme A + H+ + Hexadecenoate (n-C16:1) in the cytosol. Fatty-acid-CoA thioesterase (hexadecenoate), no gene assigned.
- ATP [cytosol] + Coenzyme A [cytosol] + H+ [periplasm] + Octadecanoate (n-C18:0) [periplasm] → AMP [cytosol] + H+ [cytosol] + Diphosphate [cytosol] + Stearoyl-CoA (n-C18:0CoA) [cytosol]. Fatty-acid-CoA ligase (octadecanoate transport via vectoral Co-A coupling), encoded by NZ_DS499580_1_319.
- H2O + Stearoyl-CoA (n-C18:0CoA) → Coenzyme A + H+ + Octadecanoate (n-C18:0) in the cytosol. Fatty-acid-CoA thioesterase (octadecanoate) (EC 3.1.2.2), no gene assigned.
- ATP [cytosol] + Coenzyme A [cytosol] + H+ [periplasm] + Octadecenoate (n-C18:1) [periplasm] → AMP [cytosol] + H+ [cytosol] + Octadecenoyl-CoA (n-C18:1CoA) [cytosol] + Diphosphate [cytosol]. Fatty-acid-CoA ligase (octadecenoate transport via vectoral Co-A coupling), encoded by NZ_DS499580_1_319.
- H2O + Octadecenoyl-CoA (n-C18:1CoA) → Coenzyme A + H+ + Octadecenoate (n-C18:1) in the cytosol. Fatty-acid-CoA thioesterase (octadecenoate), no gene assigned.
- ATP [cytosol] + Coenzyme A [cytosol] + H+ [periplasm] + Hexanoate (n-C6:0) [periplasm] → AMP [cytosol] + H+ [cytosol] + Hexanoyl-CoA (n-C6:0CoA) [cytosol] + Diphosphate [cytosol]. Fatty-acid-CoA ligase (hexanoate transport via vectoral Co-A coupling), encoded by NZ_DS499580_1_319.
- H2O + Hexanoyl-CoA (n-C6:0CoA) → Coenzyme A + H+ + Hexanoate (n-C6:0) in the cytosol. Fatty-acid-CoA thioesterase (hexanoate), no gene assigned.
- ATP [cytosol] + Coenzyme A [cytosol] + H+ [periplasm] + Octanoate (n-C8:0) [periplasm] → AMP [cytosol] + H+ [cytosol] + Octanoyl-CoA (n-C8:0CoA) [cytosol] + Diphosphate [cytosol]. Fatty-acid-CoA ligase (octanoate transport via vectoral Co-A coupling), encoded by NZ_DS499580_1_319.
- H2O + Octanoyl-CoA (n-C8:0CoA) → Coenzyme A + H+ + Octanoate (n-C8:0) in the cytosol. Fatty-acid-CoA thioesterase (octanoate), no gene assigned.
- Acetyl-CoA + D-Glucosamine 1-phosphate → N-Acetyl-D-glucosamine 1-phosphate + Coenzyme A + H+ in the cytosol. Glucosamine-1-phosphate N-acetyltransferase (EC 2.3.1.157), no gene assigned.
- N-Acetyl-D-glucosamine 1-phosphate + H+ + UTP → Diphosphate + UDP-N-acetyl-D-glucosamine in the cytosol. UDP-N-acetylglucosamine diphosphorylase (EC 2.7.7.23), no gene assigned.
- UDP-N-acetyl-D-glucosamine + Undecaprenyl phosphate → UMP + Undecaprenyl diphospho N-acetyl-glucosamine in the cytosol. UDP-N-acetylglucosamine:undecaprenylphosphate N-acetylglucosamine -1-phosphate transferase, encoded by NZ_DS499581_1_27.
- Phosphoenolpyruvate + UDP-N-acetyl-D-glucosamine → Phosphate + UDP-N-acetyl-3-O-(1-carboxyvinyl)-D-glucosamine in the cytosol. UDP-N-acetylglucosamine 1-carboxyvinyltransferase (EC 2.5.1.7), encoded by NZ_DS499577_1_653.
- H+ + Nicotinamide adenine dinucleotide phosphate - reduced + UDP-N-acetyl-3-O-(1-carboxyvinyl)-D-glucosamine → Nicotinamide adenine dinucleotide phosphate + UDP-N-acetylmuramate in the cytosol. UDP-N-acetylenolpyruvoylglucosamine reductase (EC 1.3.1.98), encoded by NZ_DS499577_1_1102.
- L-Alanine + ATP + UDP-N-acetylmuramate → ADP + H+ + Phosphate + UDP-N-acetylmuramoyl-L-alanine in the cytosol. UDP-N-acetylmuramoyl-L-alanine synthetase (EC 6.3.2.8), encoded by NZ_DS499579_1_437.
- ATP + D-Glutamate + UDP-N-acetylmuramoyl-L-alanine → ADP + H+ + Phosphate + UDP-N-acetylmuramoyl-L-alanyl-D-glutamate in the cytosol. UDP-N-acetylmuramoyl-L-alanyl-D-glutamate synthetase (EC 6.3.2.9), encoded by NZ_DS499580_1_351.
- Meso-2,6-Diaminoheptanedioate + ATP + UDP-N-acetylmuramoyl-L-alanyl-D-glutamate → ADP + H+ + Phosphate + UDP-N-acetylmuramoyl-L-alanyl-D-gamma-glutamyl-meso-2,6-diaminopimelate in the cytosol. UDP-N-acetylmuramoyl-L-alanyl-D-glutamyl-meso-2,6-diaminopimelate synthetase (EC 6.3.2.13), encoded by NZ_DS499580_1_353.
- DTTP + D-Glucose 1-phosphate + H+ → DTDPglucose + Diphosphate in the cytosol. Glucose-1-phosphate thymidylyltransferase (EC 2.7.7.24), encoded by NZ_DS499577_1_225.
- DTDPglucose → DTDP-4-dehydro-6-deoxy-D-glucose + H2O in the cytosol. DTDPglucose 4,6-dehydratase (EC 4.2.1.46), encoded by NZ_DS499577_1_222.
- DTDP-4-dehydro-6-deoxy-D-glucose → DTDP-4-dehydro-6-deoxy-L-mannose in the cytosol. DTDP-4-dehydrorhamnose 3,5-epimerase (EC 5.1.3.13), encoded by NZ_DS499577_1_224.
- DTDP-4-dehydro-6-deoxy-L-mannose + H+ + Nicotinamide adenine dinucleotide phosphate - reduced → DTDP-L-rhamnose + Nicotinamide adenine dinucleotide phosphate in the cytosol. DTDP-4-dehydrorhamnose reductase (EC 1.1.1.133), encoded by NZ_DS499577_1_223.
- D-Fructose 6-phosphate + L-Glutamine → D-Glucosamine 6-phosphate + L-Glutamate in the cytosol. Glutamine-fructose-6-phosphate transaminase (EC 2.6.1.16), encoded by NZ_DS499577_1_407.
- D-Glucosamine 1-phosphate ⇌ D-Glucosamine 6-phosphate in the cytosol. Phosphoglucosamine mutase (EC 5.4.2.10), no gene assigned.
- D-Glutamate ⇌ L-Glutamate in the cytosol. Glutamate racemase (EC 5.1.1.3), encoded by NZ_DS499579_1_197.
- H2O + Undecaprenyl diphosphate → H+ + Phosphate + Undecaprenyl phosphate in the cytosol. Undecaprenyl-diphosphatase, encoded by NZ_DS499579_1_450.
- Undecaprenyl phosphate + Uridine 5''-diphospho-{beta}-4-deoxy-4-amino-L-arabinose → Undecaprenyl phosphate-4-amino-4-deoxy-L-arabinose + UDP in the cytosol. Undecaprenyl phosphate 4-amino-4-deoxy L-arabinose synthase, encoded by NZ_DS499577_1_247.
- H2O + Undecaprenyl diphosphate → H+ + Phosphate + Undecaprenyl phosphate in the extracellular space. Undecaprenyl-diphosphatase (periplasm), encoded by NZ_DS499579_1_450.
- H2O + Undecaprenyl diphosphate → H+ + Phosphate + Undecaprenyl phosphate in the periplasm. Undecaprenyl-diphosphatase (periplasm), encoded by NZ_DS499579_1_450.
- UDPgalactose → UDP-D-galacto-1,4-furanose in the cytosol. UDPgalactopyranose mutase (EC 5.4.99.9), encoded by NZ_DS499580_1_92.
- H2O + 2 Nicotinamide adenine dinucleotide + UDPglucose → 3 H+ + 2 Nicotinamide adenine dinucleotide - reduced + UDP-D-glucuronate in the cytosol. UDPglucose 6-dehydrogenase (EC 1.1.1.22), encoded by NZ_DS499577_1_221.
- GDP-D-mannose + H2O → GMP + 2 H+ + D-Mannose 1-phosphate in the cytosol. GDP-mannose phyrophosphatase (EC 3.6.1.21), no gene assigned.
- GDP + H+ + D-Mannose 1-phosphate → GDP-D-mannose + Phosphate in the cytosol. Mannose-1-phosphate guanylyltransferase (GDP) (EC 2.7.7.22), encoded by NZ_DS499581_1_173.